AGORA2 Bifidobacterium longum subsp longum F8: Pentose phosphate pathway
Organism: Bifidobacterium longum subsp longum F8
20 reactions and 31 genes.

reaction | equation | compartment | EC | gene rule | PMID
Deoxyribokinase | ATP + 2-deoxy-D-ribose → 2-deoxy-D-ribose 5-phosphate(2-) + ADP + H+ | cytosol | 2.7.1.15 | BIL_RS00985 or BIL_RS01035 or BIL_RS03910 or BIL_RS07860 or WP_007057176.1 or WP_032741573.1 | -
Sedoheptulose 1,7-bisphosphate D-glyceraldehyde-3-phosphate-lyase | Sedoheptulose 1,7-bisphosphate ⇌ Dihydroxyacetone phosphate + D-Erythrose 4-phosphate | cytosol | 4.1.2.13 | BIL_RS09140 | -
Transaldolase | Glyceraldehyde 3-phosphate + Sedoheptulose 7-phosphate ⇌ D-Erythrose 4-phosphate + D-Fructose 6-phosphate | cytosol | 2.2.1.2 | 722911.3.277_41.peg | -
Transketolase | D-Erythrose 4-phosphate + D-xylulose 5-phosphate(2-) ⇌ D-Fructose 6-phosphate + Glyceraldehyde 3-phosphate | cytosol | 2.2.1.1 | 722911.3.278_42.peg | -
D-xylulose-5-phosphate:thiamin diphosphate glycolaldehydetransferase | H+ + Thiamine diphosphate + D-xylulose 5-phosphate(2-) ⇌ alpha,beta-Dihydroxyethyl-ThDP + Glyceraldehyde 3-phosphate | cytosol | - | WP_015512328.1 | -
Transketolase | alpha-D-Ribose 5-phosphate + D-xylulose 5-phosphate(2-) ⇌ Glyceraldehyde 3-phosphate + Sedoheptulose 7-phosphate | cytosol | 2.2.1.1 | 722911.3.278_42.peg | -
beta-D-Glucose-6-phosphateNADP+ 1-oxoreductase | beta-D-glucose 6-phosphate + NADP+ ⇌ 6-phospho-D-glucono-1,5-lactone + H+ + NADPH | cytosol | 1.1.1.49 | 722911.3.1300_46.peg | -
6-Phosphogluconolactonase | 6-phospho-D-glucono-1,5-lactone + H2O → 6-Phospho-D-gluconate + H+ | cytosol | 3.1.1.31 | 722911.3.1302_31.peg | -
Phosphogluconate Dehydrogenase | 6-Phospho-D-gluconate + NADP+ → CO2 + NADPH + D-ribulose 5-phosphate(2-) | cytosol | 1.1.1.351, 1.1.1.44 | 722911.3.1303_18.peg | -
Ribulose 5-Phosphate 3-Epimerase | D-ribulose 5-phosphate(2-) ⇌ D-xylulose 5-phosphate(2-) | cytosol | 5.1.3.1 | (BIL_RS04795 or WP_015512222.1) or BIL_RS02830 | -
D-Xylulose 5-phosphate D-glyceraldehyde-3-phosphate-lyase | phosphate + D-xylulose 5-phosphate(2-) → Acetyl phosphate + Glyceraldehyde 3-phosphate + H2O | cytosol | 4.1.2.22 | BIL_RS05835 or WP_007052042.1 | -
Ribose-5-Phosphate Isomerase | alpha-D-Ribose 5-phosphate ⇌ D-ribulose 5-phosphate(2-) | cytosol | 5.3.1.6 | 722911.3.1615_39.peg | -
glucose 6-phosphate dehydrogenase | D-Glucose 6-phosphate + NADP+ → 6-phospho-D-glucono-1,5-lactone + H+ + NADPH | cytosol | - | 722911.3.1300_46.peg | -
gluconokinase | ATP + D-gluconate → 6-Phospho-D-gluconate + ADP + H+ | cytosol | 2.7.1.12 | (BIL_RS09520 or WP_007051744.1) or (WP_007051744.1 or BIL_RS09520) | -
Phosphopentomutase | alpha-D-Ribose 1-phosphate ⇌ alpha-D-Ribose 5-phosphate | cytosol | 5.4.2.-, 5.4.2.2, 5.4.2.7 | WP_010080794.1 | -
Phosphoribosylpyrophosphate Synthetase | ATP + alpha-D-Ribose 5-phosphate ⇌ AMP + H+ + 5-Phospho-alpha-D-ribose 1-diphosphate | cytosol | 2.7.6.1 | WP_008782813.1 or BIL_RS08530 or WP_007056506.1 or BIL_RS05855 | -
Ribokinase | ATP + D-ribose → ADP + H+ + alpha-D-Ribose 5-phosphate | cytosol | 2.7.1.15 | BIL_RS00985 or BIL_RS01035 or WP_007057176.1 or WP_032741573.1 or BIL_RS03910 or BIL_RS07860 | -
D-Ribulokinase | ATP + D-ribulose → ADP + H+ + D-ribulose 5-phosphate(2-) | cytosol | 2.7.1.47 | BIL_RS07505 or (WP_007053316.1 or BIL_RS00160) | -
L-ribulokinase (L-ribulose) | ATP + L-Ribulose → ADP + H+ + L-Ribulose 5-phosphate | cytosol | 2.7.1.16 | BIL_RS07505 | -
Xylulokinase | ATP + D-xylulose → ADP + H+ + D-xylulose 5-phosphate(2-) | cytosol | 2.7.1.17 | BIL_RS01330 or WP_044580370.1 | -